One subsystem of GSMM_BcAH187_C3 (1) (jplfaria/play), a genome-scale metabolic model of an organism or community that the file does not name: 123 reactions and 136 genes.
The model file names no subsystems; reactions are grouped by the subsystem or pathway that their identifiers have in BiGG, VMH, KEGG or MetaCyc, so a group may be only a fragment of its pathway.

- Apoprotein + Coenzyme A → Acyl carrier protein + H+ + Adenosine 3',5'-bisphosphate in the cytosol. Acyl-carrier protein synthase (EC 2.7.8.7), encoded by G_WP_000572989_1 or G_WP_000635037_1.
- Chorismate + L-Glutamine → 4-amino-4-deoxychorismate + L-Glutamate in the cytosol. 4-amino-4-deoxychorismate synthase (EC 2.6.1.85), encoded by G_WP_000636343_1 or (G_WP_000602276_1 and G_WP_001189678_1).
- 4-amino-4-deoxychorismate → 4-Aminobenzoate + H+ + Pyruvate in the cytosol. 4-aminobenzoate synthase (EC 4.1.3.38), encoded by G_WP_000230081_1 or G_WP_000909890_1.
- 4-Aminobenzoate + 6-hydroxymethyl-dihydropterin pyrophosphate → Dihydropteroate + Diphosphate in the cytosol. Dihydropteroate synthase (EC 2.5.1.15), encoded by G_WP_002081846_1.
- ATP + Dihydropteroate + L-Glutamate → ADP + 7,8-Dihydrofolate + H+ + Phosphate in the cytosol. Dihydrofolate synthase (EC 6.3.2.17), encoded by G_WP_000582085_1.
- 7,8-Dihydrofolate + H+ + Nicotinamide adenine dinucleotide phosphate - reduced ⇌ Nicotinamide adenine dinucleotide phosphate + 5,6,7,8-Tetrahydrofolate in the cytosol. Dihydrofolate reductase (EC 1.5.1.3), encoded by G_WP_000085794_1 or G_WP_000637198_1.
- Glyceraldehyde 3-phosphate + H+ + Pyruvate → CO2 + 1-deoxy-D-xylulose 5-phosphate in the cytosol. 1-deoxy-D-xylulose 5-phosphate synthase (EC 2.2.1.7), encoded by G_WP_000366459_1.
- 1-deoxy-D-xylulose 5-phosphate + H+ + Nicotinamide adenine dinucleotide phosphate - reduced → 2-C-methyl-D-erythritol 4-phosphate + Nicotinamide adenine dinucleotide phosphate in the cytosol. 1-deoxy-D-xylulose reductoisomerase (EC 1.1.1.267), encoded by G_WP_000790362_1.
- 2-C-methyl-D-erythritol 4-phosphate + CTP + H+ → 4-(cytidine 5'-diphospho)-2-C-methyl-D-erythritol + Diphosphate in the cytosol. 2-C-methyl-D-erythritol 4-phosphate cytidylyltransferase (EC 2.7.7.60), encoded by G_WP_000288304_1.
- 4-(cytidine 5'-diphospho)-2-C-methyl-D-erythritol + ATP → 2-phospho-4-(cytidine 5'-diphospho)-2-C-methyl-D-erythritol + ADP + H+ in the cytosol. 4-(cytidine 5'-diphospho)-2-C-methyl-D-erythritol kinase (EC 2.7.1.148), encoded by G_WP_000772094_1.
- 2-phospho-4-(cytidine 5'-diphospho)-2-C-methyl-D-erythritol → 2-C-methyl-D-erythritol 2,4-cyclodiphosphate + CMP in the cytosol. 2-C-methyl-D-erythritol 2,4-cyclodiphosphate synthase (EC 4.6.1.12), encoded by G_WP_000488386_1.
- 2-C-methyl-D-erythritol 2,4-cyclodiphosphate + Nicotinamide adenine dinucleotide - reduced → 1-hydroxy-2-methyl-2-(E)-butenyl 4-diphosphate + H2O + Nicotinamide adenine dinucleotide in the cytosol. 2C-methyl-D-erythritol 2,4 cyclodiphosphate dehydratase, encoded by G_WP_011040674_1.
- H+ + 1-hydroxy-2-methyl-2-(E)-butenyl 4-diphosphate + Nicotinamide adenine dinucleotide - reduced → Dimethylallyl diphosphate + H2O + Nicotinamide adenine dinucleotide in the cytosol. 1-hydroxy-2-methyl-2-(E)-butenyl 4-diphosphate reductase (dmpp) (EC 1.17.1.2), encoded by G_WP_000229564_1 or G_WP_000706669_1.
- Dimethylallyl diphosphate + Isopentenyl diphosphate → Geranyl diphosphate + Diphosphate in the cytosol. Dimethylallyltranstransferase (EC 2.5.1.1), encoded by G_WP_000150362_1.
- Geranyl diphosphate + Isopentenyl diphosphate → Farnesyl diphosphate + Diphosphate in the cytosol. Geranyltranstransferase (EC 2.5.1.10), encoded by G_WP_000150362_1.
- Farnesyl diphosphate + 5 Isopentenyl diphosphate → All-trans-Octaprenyl diphosphate + 5 Diphosphate in the cytosol. Octaprenyl pyrophosphate synthase (EC 2.5.1.90), no gene assigned.
- 1,4-Dihydroxy-2-naphthoate + All-trans-Octaprenyl diphosphate → 2-Demethylmenaquinone 8 + CO2 + H+ + Diphosphate in the cytosol. 1,4-dihydroxy-2-naphthoate octaprenyltransferase, no gene assigned.
- 2-Demethylmenaquinone 8 + S-Adenosyl-L-methionine → S-Adenosyl-L-homocysteine + H+ + Menaquinone 8 in the cytosol. S-adenosylmethione:2-demethylmenaquinone methyltransferase, encoded by G_WP_000031334_1 or G_WP_000266059_1.
- Isopentenyl diphosphate ⇌ Dimethylallyl diphosphate in the cytosol. Isopentenyl-diphosphate D-isomerase (EC 5.3.3.2), encoded by G_WP_000141373_1 or G_WP_000251033_1.
- H+ + 1-hydroxy-2-methyl-2-(E)-butenyl 4-diphosphate + Nicotinamide adenine dinucleotide - reduced → H2O + Isopentenyl diphosphate + Nicotinamide adenine dinucleotide in the cytosol. 1-hydroxy-2-methyl-2-(E)-butenyl 4-diphosphate reductase (ipdp) (EC 1.17.1.2), encoded by G_WP_000229564_1 or G_WP_000706669_1.
- ATP + Dehydroglycine + 1-deoxy-D-xylulose 5-phosphate + H+ + IscS with bound sulfur + Nicotinamide adenine dinucleotide phosphate - reduced → 4-Methyl-5-(2-phosphoethyl)-thiazole + AMP + CO2 + 2 H2O + IscS sulfur acceptor protein + Nicotinamide adenine dinucleotide phosphate + Diphosphate in the cytosol. Thiazole phosphate synthesis, encoded by G_WP_000638965_1 or (G_WP_000638965_1 and G_WP_000989282_1) or (G_WP_000439906_1 and G_WP_000787181_1 and G_WP_001158143_1) or (G_WP_000439906_1 and G_WP_000787181_1 and G_WP_001049505_1 and G_WP_001158143_1).
- 2-Methyl-4-amino-5-hydroxymethylpyrimidine diphosphate + 4-Methyl-5-(2-phosphoethyl)-thiazole + H+ → Diphosphate + Thiamin monophosphate in the cytosol. Thiamine-phosphate diphosphorylase (EC 2.5.1.3), encoded by G_WP_000086996_1 or G_WP_000787181_1.
- ATP + Thiamin monophosphate → ADP + Thiamine diphosphate in the cytosol. Thiamine-phosphate kinase (EC 2.7.4.16), encoded by G_WP_000989282_1.
- H2O + Thiamine diphosphate → H+ + Phosphate + Thiamin monophosphate in the cytosol. Thiamin pyrophosphatase (EC 3.6.1.15), encoded by G_WP_000415310_1.
- L-Cysteine + IscS sulfur acceptor protein → L-Alanine + IscS with bound sulfur in the cytosol. ISC Cysteine desulfuration, encoded by G_WP_000439906_1 or G_WP_000638965_1.
- [2Fe-1S] desulfurated iron-sulfur cluster + IscS with bound sulfur + IscU scaffold protein → 4 H+ + IscS sulfur acceptor protein + IscU with bound [2Fe-2S] cluster in the cytosol. ISC [2Fe-2S] regeneration, encoded by (G_WP_000009523_1 and G_WP_000638965_1) or (G_WP_000431159_1 and G_WP_000439906_1).
- Flavin adenine dinucleotide reduced + 2 Fe2+ + 2 IscS with bound sulfur + IscU with bound [2Fe-2S] cluster → Flavin adenine dinucleotide oxidized + 6 H+ + 2 IscS sulfur acceptor protein + IscU with two bound [2Fe-2S] clusters in the cytosol. ISC [2Fe-2S] Synthesis II, encoded by (G_WP_000009523_1 and G_WP_000638965_1) or (G_WP_000431159_1 and G_WP_000439906_1).
- Flavin adenine dinucleotide reduced + 2 H+ + IscU with two bound [2Fe-2S] clusters → Flavin adenine dinucleotide oxidized + IscU with bound [4Fe-4S] cluster in the cytosol. ISC [4Fe-4S] Reduction, encoded by G_WP_000009523_1 or (G_WP_000431159_1 and G_WP_000439906_1).
- 4 H+ + IscU with bound [4Fe-4S] cluster → [4Fe-4S] iron-sulfur cluster + IscU scaffold protein in the cytosol. ISC [4Fe-4S] Transfer, encoded by G_WP_000009523_1 or (G_WP_000431159_1 and G_WP_000439906_1).
- 2 [4Fe-4S] iron-sulfur cluster + 2 H+ + Hydrogen peroxide → 2 [3Fe-4S] damaged iron-sulfur cluster + 2 Fe3+ + 2 H2O in the cytosol. Iron-sulfur cluster damage (peroxide, spontaneous), encoded by unknown gene.
- [3Fe-4S] damaged iron-sulfur cluster + Fe2+ → [4Fe-4S] iron-sulfur cluster in the cytosol. Iron-sulfur cluster repair, encoded by G_WP_000401349_1.
- [4Fe-4S] iron-sulfur cluster + 2 S-Adenosyl-L-methionine + H+ + Nicotinamide adenine dinucleotide + Octanoate (protein bound) → [2Fe-2S] iron-sulfur cluster + 2 5'-Deoxyadenosine + 2 Fe2+ + Lipoate (protein bound) + 2 L-Methionine + Nicotinamide adenine dinucleotide - reduced in the cytosol. Lipoate synthase, encoded by G_WP_000166370_1.
- [2Fe-2S] iron-sulfur cluster + S-Adenosyl-L-methionine + Dethiobiotin → [2Fe-1S] desulfurated iron-sulfur cluster + Biotin + 5'-Deoxyadenosine + H+ + L-Methionine in the cytosol. Biotin synthase, no gene assigned.
- [2Fe-1S] desulfurated iron-sulfur cluster + ATP + H2O + SufBCD scaffold complex + SufSE with bound sulfur → ADP + 5 H+ + Phosphate + SufBCD with bound [2Fe-2S] cluster + SufSE sulfur acceptor complex in the cytosol. SUF [2Fe-2S] regeneration, encoded by G_WP_000929157_1 or (G_WP_000152163_1 and G_WP_000929157_1 and G_WP_001020770_1) or (G_WP_000152163_1 and G_WP_000929157_1 and G_WP_001118823_1) or (G_WP_000152163_1 and G_WP_000929157_1 and G_WP_001020770_1 and G_WP_001118823_1).
- ATP + Flavin adenine dinucleotide reduced + 2 Fe2+ + H2O + SufBCD with bound [2Fe-2S] cluster + 2 SufSE with bound sulfur → ADP + Flavin adenine dinucleotide oxidized + 7 H+ + Phosphate + SufBCD with two bound [2Fe-2S] clusters + 2 SufSE sulfur acceptor complex in the cytosol. SUF [2Fe-2S] Synthesis II, encoded by G_WP_000929157_1 or (G_WP_000152163_1 and G_WP_000929157_1 and G_WP_001020770_1) or (G_WP_000152163_1 and G_WP_000929157_1 and G_WP_001118823_1) or (G_WP_000152163_1 and G_WP_000929157_1 and G_WP_001020770_1 and G_WP_001118823_1).
- Flavin adenine dinucleotide reduced + 2 H+ + SufBCD with two bound [2Fe-2S] clusters → Flavin adenine dinucleotide oxidized + SufBCD with bound [4Fe-4S] cluster in the cytosol. SUF [4Fe-4S] Reduction, encoded by G_WP_000929157_1 or (G_WP_000152163_1 and G_WP_000929157_1) or (G_WP_000152163_1 and G_WP_000929157_1 and G_WP_001118823_1).
- 4 H+ + SufBCD with bound [4Fe-4S] cluster → [4Fe-4S] iron-sulfur cluster + SufBCD scaffold complex in the cytosol. SUF [4Fe-4S] Transfer, encoded by G_WP_000152163_1 and G_WP_000929157_1 and G_WP_001118823_1.
- L-Cysteine + SufSE sulfur acceptor complex → L-Alanine + SufSE with bound sulfur in the cytosol. SUF Cysteine desulfuration, encoded by G_WP_001020770_1.
- 4 H+ + SufBCD with bound [2Fe-2S] cluster → [2Fe-2S] iron-sulfur cluster + SufBCD scaffold complex in the cytosol. SUF [2Fe-2S] Transfer, encoded by G_WP_000152163_1 and G_WP_000929157_1 and G_WP_001118823_1.
- Dethiobiotin + 2 Sulfur ⇌ Biotin + Hydrogen sulfide in the cytosol. Biotin synthase (EC 2.8.1.6), encoded by G_WP_000108677_1.
- 5'-Deoxyadenosine + H2O → 5'-deoxyribose + Adenine in the cytosol. 5'-deoxyadenosine nuclosidase, no gene assigned.
- Fe2+ + Protoporphyrin → 2 H+ + Protoheme in the cytosol. Ferrochelatase (EC 4.99.1.1), no gene assigned.
- Fe2+ + Sirohydrochlorin → 3 H+ + Siroheme in the cytosol. Sirohydrochlorin ferrochelatase (EC 4.99.1.4), encoded by G_WP_000283343_1.
- Flavin adenine dinucleotide reduced + 2 Fe3+ → Flavin adenine dinucleotide oxidized + 2 Fe2+ + 2 H+ in the cytosol. Fe(III) reduction, no gene assigned.
- 4 H+ + IscU with bound [2Fe-2S] cluster → [2Fe-2S] iron-sulfur cluster + IscU scaffold protein in the cytosol. ISC [2Fe-2S] Transfer, encoded by G_WP_000009523_1 or (G_WP_000431159_1 and G_WP_000439906_1).
- IscS with bound sulfur + MoaD Protein with bound AMP + Nicotinamide adenine dinucleotide - reduced → AMP + IscS sulfur acceptor protein + MoaD Protein with thiocarboxylate + Nicotinamide adenine dinucleotide in the cytosol. MoaD sulfuration (nadh, assumed), encoded by G_WP_000439906_1 or G_WP_000638965_1 or (G_WP_000628477_1 and G_WP_000638965_1).
- Cyclic pyranopterin monophosphate + Cu2+ + 2 MoaD Protein with thiocarboxylate → 5 H+ + 2 MoaD Protein with carboxylate + Molybdopterin in the cytosol. Molybdopterin synthase, encoded by G_WP_000185941_1 or (G_WP_000185941_1 and G_WP_000628477_1).
- ATP + H+ + MoaD Protein with carboxylate → MoaD Protein with bound AMP + Diphosphate in the cytosol. Molybdopterin synthase sulfurylase, encoded by G_WP_000029264_1.
- ATP + H+ + Molybdopterin → Adenylated molybdopterin + Diphosphate in the cytosol. Molybdopterin adenylyltransferase (EC 2.7.7.75), encoded by G_WP_000117134_1.
- Molybdenum cofactor + Adenylated molybdopterin → AMP + Bis-molybdenum cofactor + Cu2+ in the cytosol. Bis-molybdenum cofactor synthase, encoded by G_WP_000442208_1 or G_WP_000880209_1.
- Bis-molybdenum cofactor + GTP + H+ → Bis-molybdopterin mono-guanine dinucleotide + Diphosphate in the cytosol. Bis-molybdopterin guanine dinucleotide synthase (single GDP), encoded by G_WP_000049609_1 or G_WP_000513620_1 or (G_WP_000049609_1 and G_WP_000513620_1).
- Bis-molybdopterin mono-guanine dinucleotide + GTP + H+ → Bis-molybdopterin guanine dinucleotide + Diphosphate in the cytosol. Bis-molybdopterin guanine dinucleotide synthase, encoded by G_WP_000049609_1 or G_WP_000513620_1 or (G_WP_000049609_1 and G_WP_000513620_1).
- 2 H+ + Molybdate + Adenylated molybdopterin → AMP + Cu2+ + H2O + Molybdenum cofactor in the cytosol. Molybdenum cofactor synthase, encoded by G_WP_000442208_1 or G_WP_000880209_1.
- ATP + L-Glutamate + TRNA (Glu) → AMP + L-Glutamyl-tRNA(Glu) + Diphosphate in the cytosol. Glutamyl-tRNA synthetase (EC 6.1.1.24), encoded by G_WP_000415154_1.
- L-Glutamyl-tRNA(Glu) + H+ + Nicotinamide adenine dinucleotide phosphate - reduced → L-Glutamate 1-semialdehyde + Nicotinamide adenine dinucleotide phosphate + TRNA (Glu) in the cytosol. Glutamyl-tRNA reductase (EC 1.2.1.70), encoded by G_WP_000547852_1.
- L-Glutamate 1-semialdehyde ⇌ 5-Amino-4-oxopentanoate in the cytosol. Glutamate-1-semialdehyde aminotransferase (EC 5.4.3.8), encoded by G_WP_000260535_1 or G_WP_000712928_1.
- 2 5-Amino-4-oxopentanoate → H+ + 2 H2O + Porphobilinogen in the cytosol. Porphobilinogen synthase (EC 4.2.1.24), encoded by G_WP_001087058_1.
- H2O + 4 Porphobilinogen → Hydroxymethylbilane + 4 Ammonium in the cytosol. Hydroxymethylbilane synthase (EC 4.3.1.8), encoded by G_WP_001226410_1.
- Hydroxymethylbilane → H2O + Uroporphyrinogen III in the cytosol. Uroporphyrinogen-III synthase (EC 4.2.1.75), encoded by G_WP_000992370_1.
- 2 S-Adenosyl-L-methionine + Uroporphyrinogen III → 2 S-Adenosyl-L-homocysteine + Dihydrosirohydrochlorin + H+ in the cytosol. Uroporphyrinogen methyltransferase (EC 2.1.1.107), encoded by G_WP_000992370_1.
- Dihydrosirohydrochlorin + Nicotinamide adenine dinucleotide → H+ + Nicotinamide adenine dinucleotide - reduced + Sirohydrochlorin in the cytosol. Sirohydrochlorin dehydrogenase (NAD) (EC 1.3.1.76), encoded by G_WP_000283343_1.
- 4 H+ + Uroporphyrinogen III → 4 CO2 + Coproporphyrinogen III in the cytosol. Uroporphyrinogen decarboxylase (uroporphyrinogen III) (EC 4.1.1.37), encoded by G_WP_000252614_1.
- Coproporphyrinogen III + 2 H+ + O2 → 2 CO2 + 2 H2O + Protoporphyrinogen IX in the cytosol. Coproporphyrinogen oxidase (O2 required) (EC 1.3.3.3), encoded by G_WP_002027104_1 or G_WP_025991619_1.
- 1.5 O2 + Protoporphyrinogen IX → 3 H2O + Protoporphyrin in the cytosol. Protoporphyrinogen oxidase (aerobic) (EC 1.3.3.4), encoded by G_WP_001228068_1 or G_WP_001267036_1.
- 2-Demethylmenaquinol 8 + S-Adenosyl-L-methionine → S-Adenosyl-L-homocysteine + H+ + Menaquinol 8 in the cytosol. S-adenosylmethione:2-demthylmenaquinole methyltransferase (menaquinone 8) (EC 2.1.1.163), encoded by G_WP_000031334_1 or G_WP_000828280_1.
- 5-Amino-6-(5'-phosphoribosylamino)uracil + H+ + Nicotinamide adenine dinucleotide phosphate - reduced → 5-Amino-6-(5'-phosphoribitylamino)uracil + Nicotinamide adenine dinucleotide phosphate in the cytosol. 5-amino-6-(5-phosphoribosylamino)uracil reductase (EC 1.1.1.193), encoded by G_WP_000131974_1.
- 5-Amino-6-(5'-phosphoribitylamino)uracil + H2O → 4-(1-D-Ribitylamino)-5-aminouracil + Phosphate in the cytosol. Pyrimidine phosphatase (EC 3.1.3.-), no gene assigned.
- 4-(1-D-Ribitylamino)-5-aminouracil + 3,4-dihydroxy-2-butanone 4-phosphate → 6,7-Dimethyl-8-(1-D-ribityl)lumazine + 2 H2O + Phosphate in the cytosol. Riboflavin synthase (EC 2.5.1.78), encoded by G_WP_000230887_1 or (G_WP_000230887_1 and G_WP_000493918_1).
- 2 6,7-Dimethyl-8-(1-D-ribityl)lumazine → 4-(1-D-Ribitylamino)-5-aminouracil + Riboflavin in the cytosol. Riboflavin synthase (EC 2.5.1.9), encoded by G_WP_000230887_1 and G_WP_000493918_1.
- ATP + Riboflavin → ADP + FMN + H+ in the cytosol. Riboflavin kinase (EC 2.7.1.26), encoded by G_WP_000766710_1.
- ATP + FMN + H+ → Flavin adenine dinucleotide oxidized + Diphosphate in the cytosol. FMN adenylyltransferase (EC 2.7.7.2), encoded by G_WP_000766710_1.
- FMN + H+ + Nicotinamide adenine dinucleotide - reduced → Reduced FMN + Nicotinamide adenine dinucleotide in the cytosol. FMN reductase (EC 1.5.1.42), encoded by G_WP_000168640_1.
- L-Aspartate + H+ → Beta-Alanine + CO2 in the cytosol. Aspartate 1-decarboxylase (EC 4.1.1.15), encoded by G_WP_000490176_1.
- Beta-Alanine + ATP + (R)-Pantoate → AMP + H+ + (R)-Pantothenate + Diphosphate in the cytosol. Pantothenate synthase (EC 6.3.2.1), encoded by G_WP_000691780_1.
- ATP + (R)-Pantothenate → D-4'-Phosphopantothenate + ADP + H+ in the cytosol. Pantothenate kinase (EC 2.7.1.33), encoded by G_WP_000446258_1 or G_WP_000523944_1 or G_WP_000578367_1.
- D-4'-Phosphopantothenate + CTP + L-Cysteine → N-((R)-4-Phosphopantothenoyl)-L-cysteine + CMP + H+ + Diphosphate in the cytosol. Phosphopantothenate-cysteine ligase (EC 6.3.2.5), encoded by G_WP_000676717_1.
- N-((R)-4-Phosphopantothenoyl)-L-cysteine + H+ → CO2 + Pantetheine 4'-phosphate in the cytosol. Phosphopantothenoylcysteine decarboxylase (EC 4.1.1.36), encoded by G_WP_000676717_1 or G_WP_000911758_1.
- ATP + H+ + Pantetheine 4'-phosphate → Dephospho-CoA + Diphosphate in the cytosol. Pantetheine-phosphate adenylyltransferase (EC 2.7.7.3), encoded by G_WP_000200598_1.
- ATP + Dephospho-CoA → ADP + Coenzyme A + H+ in the cytosol. Dephospho-CoA kinase (EC 2.7.1.24), encoded by G_WP_000219296_1 or G_WP_001223425_1.
- L-Aspartate + O2 → H+ + Hydrogen peroxide + Iminoaspartate in the cytosol. L-aspartate oxidase (EC 1.4.3.16), encoded by G_WP_001138550_1.
- Dihydroxyacetone phosphate + Iminoaspartate → 2 H2O + Phosphate + Quinolinate in the cytosol. Quinolinate synthase (EC 2.5.1.72), encoded by G_WP_000025295_1.
- 2 H+ + 5-Phospho-alpha-D-ribose 1-diphosphate + Quinolinate → CO2 + Nicotinate D-ribonucleotide + Diphosphate in the cytosol. Nicotinate-nucleotide diphosphorylase (carboxylating) (EC 2.4.2.19), encoded by G_WP_001092218_1.
- GTP + H2O → Cyclic pyranopterin monophosphate + Diphosphate in the cytosol. Cyclic pyranopterin monophosphate synthase (EC 4.1.99.18), encoded by (G_WP_000094140_1 and G_WP_000544623_1) or (G_WP_000094140_1 and G_WP_000844135_1) or (G_WP_000094140_1 and G_WP_001157137_1).
- D-Ribulose 5-phosphate → 3,4-dihydroxy-2-butanone 4-phosphate + Formate + H+ in the cytosol. 3,4-Dihydroxy-2-butanone-4-phosphate synthase (EC 4.1.99.12), encoded by G_WP_000468997_1.
- 2,3-dihydroxybenzoylserine + H2O → 2,3-Dihydroxybenzoate + H+ + L-Serine in the cytosol. 2 3 dihydroxybenzoylserine hydrolase, no gene assigned.
- 2,3-Dihydro-2,3-dihydroxybenzoate + Nicotinamide adenine dinucleotide ⇌ 2,3-Dihydroxybenzoate + H+ + Nicotinamide adenine dinucleotide - reduced in the cytosol. 2,3-dihydro-2,3-dihydroxybenzoate dehydrogenase (EC 1.3.1.28), encoded by G_WP_001048423_1.
- 2,3-Dihydroxybenzoate + ATP + H+ → (2,3-Dihydroxybenzoyl)adenylate + Diphosphate in the cytosol. 2,3-dihydroxybenzoate adenylate synthase (EC 2.7.7.58), encoded by G_WP_000955360_1.
- 3 (2,3-Dihydroxybenzoyl)adenylate + 3 L-seryl-AMP → 6 AMP + Enterochelin + 9 H+ in the cytosol. Enterochelin synthase, no gene assigned.
- ATP + H+ + L-Serine ⇌ Diphosphate + L-seryl-AMP in the cytosol. (L-seryl)adenylate synthase, encoded by G_WP_001078569_1.
- GTP + H2O → 2-Amino-4-hydroxy-6-(erythro-1,2,3-trihydroxypropyl)dihydropteridine triphosphate + Formate + H+ in the cytosol. GTP cyclohydrolase I (EC 3.5.4.16), encoded by G_WP_000918895_1 or G_WP_001151482_1.
- 2-Amino-4-hydroxy-6-(erythro-1,2,3-trihydroxypropyl)dihydropteridine triphosphate + H2O → Dihydroneopterin monophosphate + H+ + Diphosphate in the cytosol. Dihydroneopterin triphosphate pyrophosphatase (EC 3.6.1.67), encoded by G_WP_000197781_1 or G_WP_000276386_1 or G_WP_000276539_1 or G_WP_000762990_1 or G_WP_001202593_1.
- Dihydroneopterin monophosphate + H2O → Dihydroneopterin + Phosphate in the cytosol. Dihydroneopterin monophosphate dephosphorylase (EC 3.6.1.-), encoded by G_WP_000757633_1 or G_WP_000762990_1 or G_WP_001220279_1.
- Dihydroneopterin ⇌ 6-hydroxymethyl dihydropterin + Glycolaldehyde in the cytosol. Dihydroneopterin aldolase reversible (EC 4.1.2.25), encoded by G_WP_000667676_1.
- 6-hydroxymethyl dihydropterin + ATP → 6-hydroxymethyl-dihydropterin pyrophosphate + AMP + H+ in the cytosol. 6-hydroxymethyl-dihydropterin pyrophosphokinase (EC 2.7.6.3), no gene assigned.
- ATP + GTP → AMP + Guanosine 3'-diphosphate 5'-triphosphate + H+ in the cytosol. GTP diphosphokinase (EC 2.7.6.5), encoded by G_WP_001081482_1 or G_WP_001262809_1.
- Guanosine 3'-diphosphate 5'-triphosphate + H2O → GTP + Diphosphate in the cytosol. Guanosine 3'-diphosphate 5'-triphosphate 3'-diphosphatase (EC 3.1.7.2), no gene assigned.
- 4-Methyl-5-(2-hydroxyethyl)-thiazole + ATP → 4-Methyl-5-(2-phosphoethyl)-thiazole + ADP + H+ in the cytosol. Hydroxyethylthiazole kinase (EC 2.7.1.50), encoded by G_WP_001080178_1.
- 4-Amino-5-hydroxymethyl-2-methylpyrimidine + ATP → 4-Amino-2-methyl-5-phosphomethylpyrimidine + ADP + H+ in the cytosol. Hydroxymethylpyrimidine kinase (ATP) (EC 2.7.1.49), encoded by G_WP_000174249_1 or G_WP_000867406_1.
- 4-Amino-2-methyl-5-phosphomethylpyrimidine + ATP → 2-Methyl-4-amino-5-hydroxymethylpyrimidine diphosphate + ADP in the cytosol. Phosphomethylpyrimidine kinase (EC 2.7.4.7), encoded by G_WP_000174249_1 or G_WP_000867406_1.
- 2-Methyl-4-amino-5-hydroxymethylpyrimidine diphosphate + H2O → 4-Amino-2-methyl-5-phosphomethylpyrimidine + H+ + Phosphate in the cytosol. 2-Methyl-4-amino-5-hydroxymethylpyrimidine diphosphatase, encoded by G_WP_000415310_1 or G_WP_000594229_1 or G_WP_000640406_1.
- Chorismate ⇌ Isochorismate in the cytosol. Isochorismate synthase (EC 5.4.4.2), encoded by G_WP_000616755_1 or G_WP_000657804_1.
- H2O + Isochorismate → 2,3-Dihydro-2,3-dihydroxybenzoate + Pyruvate in the cytosol. Isochorismatase (EC 3.3.2.1), encoded by G_WP_000798733_1 or G_WP_001007245_1.
- 3-Methyl-2-oxobutanoate + H2O + 5,10-Methylenetetrahydrofolate → 2-Dehydropantoate + 5,6,7,8-Tetrahydrofolate in the cytosol. 3-methyl-2-oxobutanoate hydroxymethyltransferase (EC 2.1.2.11), encoded by G_WP_000853115_1.
- 2-Dehydropantoate + H+ + Nicotinamide adenine dinucleotide phosphate - reduced → Nicotinamide adenine dinucleotide phosphate + (R)-Pantoate in the cytosol. 2-dehydropantoate 2-reductase (EC 1.1.1.169), encoded by G_WP_000782393_1 or G_WP_000861157_1 or G_WP_001221878_1.
- H2O + Nicotinamide adenine dinucleotide → AMP + 2 H+ + NMN in the cytosol. NAD diphosphatase (EC 3.6.1.9), encoded by G_WP_000031441_1 or G_WP_000540488_1.
- ATP + H+ + NMN → Nicotinamide adenine dinucleotide + Diphosphate in the cytosol. Nicotinamide-nucleotide adenylyltransferase (EC 2.7.7.18), encoded by G_WP_000280179_1 or G_WP_001020700_1 or G_WP_001226039_1.
- ATP + Nicotinamide adenine dinucleotide → ADP + H+ + Nicotinamide adenine dinucleotide phosphate in the cytosol. NAD kinase (EC 2.7.1.23), encoded by G_WP_000673184_1.
- ATP + Deamino-NAD+ + Ammonium → AMP + H+ + Nicotinamide adenine dinucleotide + Diphosphate in the cytosol. NAD synthase (nh3) (EC 6.3.1.5), encoded by G_WP_000174881_1.
- H2O + Nicotinamide → Nicotinate + Ammonium in the cytosol. Nicotinamidase (EC 3.5.1.19), encoded by G_WP_000798733_1 or G_WP_000816773_1 or G_WP_000844890_1 or G_WP_000898759_1 or G_WP_001064625_1.
- ATP + H+ + Octanoate (n-C8:0) → AMP + Octanoate (protein bound) + Diphosphate in the cytosol. Octanoate non-lipoylated apo domain ligase, encoded by G_WP_000897258_1.
- ATP + N Ribosylnicotinamide C11H15N2O5 → ADP + H+ + NMN in the cytosol. Ribosylnicotinamide kinase (EC 2.7.1.22), encoded by G_WP_000523944_1 or G_WP_000797646_1.
- 2-Succinyl-6-hydroxy-2,4-cyclohexadiene-1-carboxylate → H2O + O-Succinylbenzoate in the cytosol. O-succinylbenzoate-CoA synthase (EC 4.2.1.113), encoded by G_WP_000403280_1.
- ATP + Coenzyme A + O-Succinylbenzoate → AMP + Diphosphate + O-Succinylbenzoyl-CoA in the cytosol. O-succinylbenzoate-CoA ligase (EC 6.2.1.26), encoded by G_WP_000449584_1.
- O-Succinylbenzoyl-CoA → Coenzyme A + 1,4-Dihydroxy-2-naphthoate in the cytosol. Naphthoate synthase (EC 4.1.3.36), encoded by G_WP_000963874_1.
- S-Adenosyl-L-methionine + Nicotinamide adenine dinucleotide phosphate - reduced + L-Tyrosine → P-Cresol + 5'-Deoxyadenosine + Dehydroglycine + H+ + L-Methionine + Nicotinamide adenine dinucleotide phosphate in the cytosol. Tyrosine lyase (EC 4.1.99.19), encoded by G_WP_000931987_1.
- L-Aspartate + Fumarate → H+ + Iminoaspartate + Succinate in the cytosol. L-aspartate oxidase (EC 1.5.99), no gene assigned.
- Hydroxymethylglutathione + Nicotinamide adenine dinucleotide ⇌ S-Formylglutathione + H+ + Nicotinamide adenine dinucleotide - reduced in the cytosol. Formaldehyde dehydrogenase (EC 1.1.1, 1.1.1.284), encoded by G_WP_000842153_1.
- S-Formylglutathione + H2O → Formate + Reduced glutathione + H+ in the cytosol. S-Formylglutathione hydralase (EC 3.1.2.12), encoded by G_WP_000053341_1.
- Formaldehyde + Reduced glutathione ⇌ Hydroxymethylglutathione in the cytosol. Formaldehyde glutathione ligase (spontaneous) (EC 4.4.1.22), encoded by unknown gene.
- H2O + Pyridoxamine 5'-phosphate → Phosphate + Pyridoxamine in the cytosol. Hypothetical enyme (EC 3.1.3.74), encoded by G_WP_000276467_1.
- ATP + Pyridoxamine → ADP + H+ + Pyridoxamine 5'-phosphate in the cytosol. Pyridoxamine kinase (EC 2.7.1.35), no gene assigned.
- ATP + Pyridoxal → ADP + H+ + Pyridoxal 5'-phosphate in the cytosol. Pyridoxal kinase (EC 2.7.1.35), no gene assigned.
- H2O + Pyridoxal 5'-phosphate → Phosphate + Pyridoxal in the cytosol. Pyridoxal 5-phosphate phosphatase (EC 3.1.3.74), encoded by G_WP_000221384_1 or G_WP_000276467_1 or G_WP_000640406_1 or G_WP_000766400_1.

Subsystem: Cofactor and Prosthetic Group Biosynthesis